bin18.mdl (vicru93/Community-scale-metabolic-modelling-in-AD), a genome-scale metabolic model of an organism or community that the file does not name: subsystems with one or two reactions
The model file names no subsystems; reactions are grouped by the subsystem or pathway that their identifiers have in BiGG, VMH, KEGG or MetaCyc, so a group may be only a fragment of its pathway.

1. (S)-3-Hydroxybutanoyl-CoA:NADP+ oxidoreductase, EC 1.1.1.157
   NADPH + H+ + Acetoacetyl-CoA => NADP + (S)-3-Hydroxybutyryl-CoA  (cytosol)
   Genes: bin18.fa_assembly.RAST.CDS.1310 and bin18.fa_assembly.RAST.CDS.1310_mRNA and bin18.fa_assembly.RAST.CDS.40 and bin18.fa_assembly.RAST.CDS.40_mRNA
Subsystem: Benzoate degradation

1. aminopeptidase, EC 3.4.13.18
   H2O + gly-asp-L <=> Glycine + L-Aspartate  (cytosol)
   Genes: (bin18.fa_assembly.RAST.CDS.1300_mRNA and bin18.fa_assembly.RAST.CDS.1300) or (bin18.fa_assembly.RAST.CDS.5_mRNA and bin18.fa_assembly.RAST.CDS.735_mRNA and bin18.fa_assembly.RAST.CDS.735 and bin18.fa_assembly.RAST.CDS.5)
2. methionyl aminopeptidase
   H2O + gly-glu-L <=> L-Glutamate + Glycine  (cytosol)
   Genes: (bin18.fa_assembly.RAST.CDS.1300_mRNA and bin18.fa_assembly.RAST.CDS.1300) or (bin18.fa_assembly.RAST.CDS.5_mRNA and bin18.fa_assembly.RAST.CDS.735_mRNA and bin18.fa_assembly.RAST.CDS.735 and bin18.fa_assembly.RAST.CDS.5)
Subsystem: Amino Acid Metabolism

1. diphosphate phosphohydrolase, EC 3.6.1.1
   H2O + PPi => 2 Phosphate + H+  (cytosol)
   Genes: bin18.fa_assembly.RAST.CDS.1806 and bin18.fa_assembly.RAST.CDS.1806_mRNA
Subsystem: (aminomethyl)phosphonate degradation

1. Maltodextrin phosphorylase (maltohexaose)
   Phosphate + Maltohexaose <=> Glucose-1-phosphate + Maltopentaose  (cytosol)
   Genes: bin18.fa_assembly.RAST.CDS.836 and bin18.fa_assembly.RAST.CDS.836_mRNA
2. Maltodextrin phosphorylase (maltopentaose)
   Phosphate + Maltopentaose <=> Glucose-1-phosphate + Maltotetraose  (cytosol)
   Genes: bin18.fa_assembly.RAST.CDS.836 and bin18.fa_assembly.RAST.CDS.836_mRNA
Subsystem: Alternate Carbon Metabolism

1. O3-acetyl-L-serine:thiosulfate 2-amino-2-carboxyethyltransferase (reducing, L-cysteine-forming), EC 2.5.1.49, 2.5.1.47
   H2S2O3 + O-Acetyl-L-serine + trdrd => Acetate + H+ + Sulfite + L-Cysteine + trdox  (cytosol)
   Genes: bin18.fa_assembly.RAST.CDS.1322_mRNA and bin18.fa_assembly.RAST.CDS.1322
2. Adenosine 3',5'-bisphosphate 3'-phosphohydrolase, EC 3.1.3.7
   H2O + Adenosine 3-5-bisphosphate => Phosphate + AMP  (cytosol)
   Genes: bin18.fa_assembly.RAST.CDS.2 and bin18.fa_assembly.RAST.CDS.2_mRNA
Subsystem: Cysteine Metabolism

1. ATP:acetate phosphotransferase, EC 2.7.2.1, 2.7.2.15
   ATP + Acetate <=> ADP + Acetylphosphate  (cytosol)
   Genes: bin18.fa_assembly.RAST.CDS.295_mRNA and bin18.fa_assembly.RAST.CDS.295
2. acetyl-CoA:phosphate acetyltransferase, EC 2.3.1.8
   Phosphate + Acetyl-CoA <=> CoA + Acetylphosphate  (cytosol)
   Genes: bin18.fa_assembly.RAST.CDS.1095 and bin18.fa_assembly.RAST.CDS.1095_mRNA
Subsystem: Taurine and hypotaurine metabolism

1. ATP:alpha-D-glucose-1-phosphate adenylyltransferase, EC 2.7.7.27
   ATP + Glucose-1-phosphate => PPi + ADPglucose  (cytosol)
   Genes: bin18.fa_assembly.RAST.CDS.1828_mRNA and bin18.fa_assembly.RAST.CDS.834_mRNA and bin18.fa_assembly.RAST.CDS.834 and bin18.fa_assembly.RAST.CDS.1829 and bin18.fa_assembly.RAST.CDS.1829_mRNA and bin18.fa_assembly.RAST.CDS.1828
Subsystem: Starch and sucrose metabolism

1. acetaldehyde:NAD+ oxidoreductase (CoA-acetylating), EC 1.2.1.10
   NAD + CoA + Acetaldehyde <=> NADH + Acetyl-CoA + H+  (cytosol)
   Genes: bin18.fa_assembly.RAST.CDS.238 or (bin18.fa_assembly.RAST.CDS.190_mRNA and bin18.fa_assembly.RAST.CDS.190)
2. L-Phenylalanine:2-oxoglutarate aminotransferase, EC 2.6.1.5, 2.6.1.1, 2.6.1.9, 2.6.1.57, 2.6.1.58
   2-Oxoglutarate + L-Phenylalanine <=> L-Glutamate + Phenylpyruvate  (cytosol)
   Genes: (bin18.fa_assembly.RAST.CDS.357 and bin18.fa_assembly.RAST.CDS.312 and bin18.fa_assembly.RAST.CDS.373 and bin18.fa_assembly.RAST.CDS.312_mRNA) or bin18.fa_assembly.RAST.CDS.373 or (bin18.fa_assembly.RAST.CDS.1571_mRNA and bin18.fa_assembly.RAST.CDS.1571)
Subsystem: Phenylalanine metabolism

1. ATP:L-selenomethione S-adenosyltransferase, EC 2.5.1.6
   H2O + ATP + Selenomethionine => Phosphate + PPi + H+ + Se-Adenosylselenomethionine  (cytosol)
   Genes: bin18.fa_assembly.RAST.CDS.700_mRNA and bin18.fa_assembly.RAST.CDS.700
Subsystem: Selenoamino acid metabolism

1. UDP-N-acetyl-D-mannosamine:N-acetyl-beta-D-glucosaminyldiphosphoundecaprenol beta-1,4-N-acetylmannosaminyltransferase, EC 2.4.1.187
   UDP-N-acetyl-D-mannosamine + Undecaprenyl diphospho N-acetyl-glucosamine <=> UDP + N-Acetyl-beta-D-mannosaminyl-1,4-N-acetyl-D- glucosaminyldiphosphoundecaprenol  (cytosol)
   Genes: bin18.fa_assembly.RAST.CDS.1117 and bin18.fa_assembly.RAST.CDS.1117_mRNA
Subsystem: poly(ribitol phosphate) wall teichoic acid biosynthesis I (B. subtilis)

1. Ammonia transport via diffusion
   NH3 [extracellular space] <=> NH3 [cytosol]
   Genes: bin18.fa_assembly.RAST.CDS.449_mRNA and bin18.fa_assembly.RAST.CDS.449
2. ethanol transport via diffusion (extracellular to periplasm)
   Ethanol [cytosol] <=> Ethanol [extracellular space]
Subsystem: Transport, Mitochondrial

1. L-Aspartate-4-semialdehyde hydro-lyase (adding pyruvate and cyclizing), EC 4.2.1.52
   Pyruvate + L-Aspartate4-semialdehyde => 2 H2O + H+ + Dihydrodipicolinate  (cytosol)
   Genes: bin18.fa_assembly.RAST.CDS.1008_mRNA and bin18.fa_assembly.RAST.CDS.1008
Subsystem: L-lysine biosynthesis I

1. Undecaprenyl-diphospho-N-acetylmuramoyl-(N-acetylglucosamine)-, EC 6.3.1.2
   ATP + NH3 + Undecaprenyl-diphospho-N-acetylmuramoyl-(N-acetylglucosamine)-L-alanyl-D-glutamyl-L-lysyl-D-alanyl-D-alanine => ADP + Phosphate + H+ + Undecaprenyl-diphospho-N-acetylmuramoyl-(N-acetylglucosamine)-L-alanyl-D-glutaminyl-L-lysyl-D-alanyl-D-alanine  (cytosol)
   Genes: bin18.fa_assembly.RAST.CDS.1884 and bin18.fa_assembly.RAST.CDS.1884_mRNA
Subsystem: Peptidoglycan Metabolism

1. dTTP:alpha-D-glucose-1-phosphate thymidylyltransferase, EC 2.7.7.24
   Glucose-1-phosphate + TTP => PPi + dTDPglucose  (cytosol)
   Genes: bin18.fa_assembly.RAST.CDS.1645_mRNA and bin18.fa_assembly.RAST.CDS.1645
2. ATP:D-glucose 6-phosphotransferase, EC 2.7.1.2, 2.7.1.1
   ATP + D-Glucose <=> ADP + H+ + D-glucose-6-phosphate  (cytosol)
   Genes: bin18.fa_assembly.RAST.CDS.1774 and bin18.fa_assembly.RAST.CDS.1774_mRNA
Subsystem: Streptomycin biosynthesis

1. guanylate kinase (GMP:dATP)
   H+ + dATP + GMP <=> GDP + dADP  (cytosol)
   Genes: bin18.fa_assembly.RAST.CDS.1282 and bin18.fa_assembly.RAST.CDS.1282_mRNA
Subsystem: Purine and Pyrimidine Biosynthesis

1. ATP:lipoate adenylyltransferase, EC 2.7.7.63
   ATP + Lipoate => PPi + Lipoyl-AMP  (cytosol)
   Genes: bin18.fa_assembly.RAST.CDS.1052 and bin18.fa_assembly.RAST.CDS.1052_mRNA
2. ATP:lipoate adenylyltransferase, EC 2.7.7.63
   ATP + (R)-Lipoic acid => PPi + Lipoyl-AMP  (cytosol)
   Genes: bin18.fa_assembly.RAST.CDS.1052 and bin18.fa_assembly.RAST.CDS.1052_mRNA
Subsystem: Lipoic acid metabolism

1. murein D,D-carboxypeptidase (murein5p4p) (periplasm), EC 3.4.16.4
   H2O + two linked disacharide pentapeptide and tetrapeptide murein units (uncrosslinked, middle of chain) <=> D-Alanine + two linked disacharide tetrapeptide murein units (uncrosslinked, middle of chain)  (cytosol)
   Genes: bin18.fa_assembly.RAST.CDS.1082_mRNA and bin18.fa_assembly.RAST.CDS.916_mRNA and bin18.fa_assembly.RAST.CDS.1161_mRNA and bin18.fa_assembly.RAST.CDS.13 and bin18.fa_assembly.RAST.CDS.1161 and bin18.fa_assembly.RAST.CDS.13_mRNA and bin18.fa_assembly.RAST.CDS.916 and bin18.fa_assembly.RAST.CDS.1082
2. murein D,D-carboxypeptidase (murein5px4p) (periplasm), EC 3.4.16.4
   H2O + two disacharide linked murein units, pentapeptide crosslinked tetrapeptide (A2pm->D-ala) (middle of chain) <=> D-Alanine + two disacharide linked murein units, tetrapeptide corsslinked tetrapeptide (A2pm->D-ala) (middle of chain)  (cytosol)
   Genes: bin18.fa_assembly.RAST.CDS.1082_mRNA and bin18.fa_assembly.RAST.CDS.916_mRNA and bin18.fa_assembly.RAST.CDS.1161_mRNA and bin18.fa_assembly.RAST.CDS.13 and bin18.fa_assembly.RAST.CDS.1161 and bin18.fa_assembly.RAST.CDS.13_mRNA and bin18.fa_assembly.RAST.CDS.916 and bin18.fa_assembly.RAST.CDS.1082
Subsystem: Murein Biosynthesis

1. Biotin:CoA ligase (AMP-forming), EC 6.3.4.9, 6.3.4.11, 6.2.1.11, 6.3.4.10, 6.3.4.15
   ATP + BIOT => PPi + Biotinyl-5-AMP  (cytosol)
   Genes: bin18.fa_assembly.RAST.CDS.1566
2. Biotinyl-5'-AMP:apo-[carboxylase] ligase (AMP-forming), EC 6.3.4.10, 6.3.4.11, 6.3.4.9, 6.3.4.15
   Biotinyl-5-AMP + Apo-[carboxylase] <=> AMP + H+ + Holo-[carboxylase]  (cytosol)
   Genes: bin18.fa_assembly.RAST.CDS.1566
Subsystem: Biotin metabolism

1. Farnesyl diphosphate:Isopentenyl diphosphate farnesyl cistransferase, EC 2.5.1.-
   Isopentenyldiphosphate + Farnesyldiphosphate => PPi + H+ + trans,trans,cis-Geranylgeranyl diphosphate  (cytosol)
   Genes: bin18.fa_assembly.RAST.CDS.885 and bin18.fa_assembly.RAST.CDS.885_mRNA
Subsystem: rubber biosynthesis

1. acyl-CoA dehydrogenase (hexadecanoyl-CoA)
   NADH + H+ + (2E)-Hexadecenoyl-CoA => NAD + Palmitoyl-CoA  (cytosol)
   Genes: bin18.fa_assembly.RAST.CDS.1767 and bin18.fa_assembly.RAST.CDS.1767_mRNA
Subsystem: Lipids

1. alanine racemase, EC 5.1.1.1
   L-Alanine <=> D-Alanine  (cytosol)
   Genes: bin18.fa_assembly.RAST.CDS.684 and bin18.fa_assembly.RAST.CDS.684_mRNA
2. D-AlanineD-Alanine ligase (ADP-forming), EC 6.3.2.4
   ATP + 2 D-Alanine => ADP + Phosphate + H+ + Ala-Ala  (cytosol)
   Genes: bin18.fa_assembly.RAST.CDS.1062 and bin18.fa_assembly.RAST.CDS.726 and bin18.fa_assembly.RAST.CDS.1062_mRNA and bin18.fa_assembly.RAST.CDS.726_mRNA
Subsystem: D-Alanine metabolism

1. ATP:thiamine diphosphotransferase, EC 2.7.6.2
   ATP + Thiamin => AMP + TPP + H+  (cytosol)
   Genes: bin18.fa_assembly.RAST.CDS.990 and bin18.fa_assembly.RAST.CDS.990_mRNA
2. 1-Deoxy-D-xylulose-5-phosphate pyruvate-lyase (carboxylating), EC 2.2.1.7
   Pyruvate + H+ + Glyceraldehyde3-phosphate => CO2 + 1-deoxy-D-xylulose5-phosphate  (cytosol)
   Genes: bin18.fa_assembly.RAST.CDS.275_mRNA and bin18.fa_assembly.RAST.CDS.275
Subsystem: Thiamine metabolism

1. Acetoacetate:CoA ligase (AMP-forming), EC 6.2.1.16
   ATP + CoA + Acetoacetate => PPi + AMP + H+ + Acetoacetyl-CoA  (cytosol)
   Genes: bin18.fa_assembly.RAST.CDS.124 and bin18.fa_assembly.RAST.CDS.624 and bin18.fa_assembly.RAST.CDS.1484 and bin18.fa_assembly.RAST.CDS.124_mRNA and bin18.fa_assembly.RAST.CDS.1484_mRNA and bin18.fa_assembly.RAST.CDS.624_mRNA
Subsystem: Butanoate metabolism

1. (S)-Malate:NADP+ oxidoreductase(oxaloacetate-decarboxylating), EC 1.1.1.40
   NADP + L-Malate => NADPH + CO2 + Pyruvate  (cytosol)
   Genes: bin18.fa_assembly.RAST.CDS.513_mRNA and bin18.fa_assembly.RAST.CDS.513
2. ATP:pyruvate,phosphate phosphotransferase, EC 2.7.9.1
   ATP + Phosphate + Pyruvate => PPi + AMP + Phosphoenolpyruvate + 2 H+  (cytosol)
   Genes: bin18.fa_assembly.RAST.CDS.1224 and bin18.fa_assembly.RAST.CDS.1224_mRNA
Subsystem: Pyruvate metabolism

1. Inorganic phosphate transporter, EC 2.A.20.-.-
   Phosphate [cytosol] + H+ [cytosol] => Phosphate [extracellular space] + H+ [extracellular space]
   Genes: bin18.fa_assembly.RAST.CDS.1804_mRNA and bin18.fa_assembly.RAST.CDS.1804
Subsystem: Transport, Nuclear

1. adenosine 3',5'-bisphosphate,sulfite:oxidized-thioredoxin oxidoreductase (3'-phosphoadenosine-5'-phosphosulfate -forming), EC 1.8.4.8
   3-phosphoadenylylsulfate + trdrd => Adenosine 3-5-bisphosphate + H+ + Sulfite + trdox  (cytosol)
   Genes: bin18.fa_assembly.RAST.CDS.376 and bin18.fa_assembly.RAST.CDS.392
2. L-homocysteine hydrogen-sulfide-lyase (deaminating; 2-oxobutanoate-forming), EC 4.4.1.2
   H2O + Homocysteine => NH3 + H+ + 2-Oxobutyrate + H2S  (cytosol)
Subsystem: Sulfur metabolism

1. UDP-N-acetyl-D-glucosamine:undecaprenyl-phosphate N-acetyl-D-glucosamine phosphotransferase, EC 2.7.8.33
   UDP-N-acetylglucosamine + Undecaprenylphosphate <=> UMP + Undecaprenyl diphospho N-acetyl-glucosamine  (cytosol)
   Genes: bin18.fa_assembly.RAST.CDS.371_mRNA and bin18.fa_assembly.RAST.CDS.371
Subsystem: enterobacterial common antigen biosynthesis

1. trans-2-hexenoyl-CoA  reductase (NAD+), EC 1.3.1.44
   NADH + H+ + (2E)-Hexenoyl-CoA => NAD + Hexanoyl-CoA  (cytosol)
   Genes: bin18.fa_assembly.RAST.CDS.1767 and bin18.fa_assembly.RAST.CDS.1767_mRNA
Subsystem: pyruvate fermentation to hexanol (engineered)

1. acyl-coenzyme A ligase, EC 6.2.1.3
   ATP + CoA + ocdca => PPi + AMP + H+ + strcoa  (cytosol)
   Genes: bin18.fa_assembly.RAST.CDS.124 and bin18.fa_assembly.RAST.CDS.624 and bin18.fa_assembly.RAST.CDS.1484 and bin18.fa_assembly.RAST.CDS.124_mRNA and bin18.fa_assembly.RAST.CDS.1484_mRNA and bin18.fa_assembly.RAST.CDS.624_mRNA
2. acyl-coenzyme A ligase, EC 6.2.1.3
   ATP + CoA + Myristic acid => PPi + AMP + H+ + Myristoyl-CoA  (cytosol)
   Genes: bin18.fa_assembly.RAST.CDS.124 and bin18.fa_assembly.RAST.CDS.624 and bin18.fa_assembly.RAST.CDS.1484 and bin18.fa_assembly.RAST.CDS.124_mRNA and bin18.fa_assembly.RAST.CDS.1484_mRNA and bin18.fa_assembly.RAST.CDS.624_mRNA
Subsystem: long-chain fatty acid activation

1. adenylate kinase (Inorganic triphosphate)
   AMP + Triphosphate <=> ADP + PPi  (cytosol)
   Genes: bin18.fa_assembly.RAST.CDS.1301_mRNA and bin18.fa_assembly.RAST.CDS.1301
Subsystem: Nucleotide Metabolism

1. acyl-[acyl-carrier-protein] synthetase  (n-C10:0), EC 6.2.1.20
   ATP + Decanoate + ACP => PPi + AMP + H+ + Decanoyl-ACP  (cytosol)
   Genes: bin18.fa_assembly.RAST.CDS.1134 and bin18.fa_assembly.RAST.CDS.1134_mRNA
Subsystem: 9-decynoate biosynthesis

1. ATP:Sedoheptulose 7-phosphate 1-phosphotransferase, EC 2.7.1.11
   ATP + Sedoheptulose7-phosphate => ADP + H+ + Sedoheptulose 1,7-bisphosphate  (cytosol)
   Genes: bin18.fa_assembly.RAST.CDS.1752_mRNA and bin18.fa_assembly.RAST.CDS.1752
Subsystem: sedoheptulose bisphosphate bypass

1. fatty-acid--CoA ligase (octadecenoate)
   ATP + CoA + octadecenoate => PPi + AMP + Octadecenoyl-CoA  (cytosol)
   Genes: bin18.fa_assembly.RAST.CDS.124 and bin18.fa_assembly.RAST.CDS.624 and bin18.fa_assembly.RAST.CDS.1484 and bin18.fa_assembly.RAST.CDS.124_mRNA and bin18.fa_assembly.RAST.CDS.1484_mRNA and bin18.fa_assembly.RAST.CDS.624_mRNA
Subsystem: Fatty acid activation

1. Nucleoside triphosphate pyrophosphorylase (dttp), EC 3.6.1.-
   H2O + TTP => PPi + 2 H+ + dTMP  (cytosol)
   Genes: bin18.fa_assembly.RAST.CDS.1156 and bin18.fa_assembly.RAST.CDS.1156_mRNA
2. ATP aminohydrolase, EC 3.5.4.18
   H2O + ATP + H+ => NH3 + ITP  (cytosol)
Subsystem: Nucleotide Salvage Pathway

1. 7,8-dihydropteroate:L-glutamate ligase (ADP-forming), EC 6.3.2.12, 6.3.2.17
   ATP + L-Glutamate + Dihydropteroate => ADP + Phosphate + H+ + Dihydrofolate  (cytosol)
   Genes: bin18.fa_assembly.RAST.CDS.823
2. Tetrahydrofolate:L-glutamate gamma-ligase (ADP-forming), EC 6.3.2.17
   ATP + L-Glutamate + Tetrahydrofolate => ADP + Phosphate + H+ + THF-L-glutamate  (cytosol)
   Genes: bin18.fa_assembly.RAST.CDS.823
Subsystem: Folate biosynthesis

1. 3-oxo-pimeloyl-[acp] methyl ester reductase, EC 1.1.1.100
   NADPH + H+ + 3-Ketopimeloyl-ACP-methyl-esters <=> NADP + 3-hydroxypimeloyl-ACP-methyl-esters  (cytosol)
   Genes: bin18.fa_assembly.RAST.CDS.708 and bin18.fa_assembly.RAST.CDS.708_mRNA
Subsystem: biotin biosynthesis I

1. S-methyl-5'-thioadenosine amidohydrolase, EC 3.5.4.31
   H2O + H+ + 5-Methylthioadenosine <=> NH3 + 5'-Deoxy-5'-methylthioinosine  (cytosol)
   Genes: bin18.fa_assembly.RAST.CDS.1554 or bin18.fa_assembly.RAST.CDS.1554
Subsystem: S-methyl-5'-thioadenosine degradation III

1. (R)-2,3-Dihydroxy-3-methylbutanoate:NADP+ oxidoreductase (isomerizing), EC 1.1.1.86
   NADP + (2R)-2,3-dihydroxy-3-methylbutanoate <=> NADPH + H+ + (2S)-2-hydroxy-2-methyl-3-oxobutanoate  (cytosol)
   Genes: bin18.fa_assembly.RAST.CDS.100_mRNA and bin18.fa_assembly.RAST.CDS.100
Subsystem: superpathway of branched chain amino acid biosynthesis

1. [c0], EC 1.17.7.3
   H2O + 1-Hydroxy-2-methyl-2-butenyl 4-diphosphate + Oxidized-flavodoxins <=> 2 H+ + 2-C-methyl-D-erythritol2-4-cyclodiphosphate + Reduced-flavodoxins  (cytosol)
   Genes: bin18.fa_assembly.RAST.CDS.889 and bin18.fa_assembly.RAST.CDS.889_mRNA
Subsystem: methylerythritol phosphate pathway I

1. RXN-3443, EC 1.2.1.3
   H2O + NAD + Glyceraldehyde3-phosphate => NADH + 2 H+ + 3-Phosphoglycerate  (cytosol)
   Genes: bin18.fa_assembly.RAST.CDS.1722 and bin18.fa_assembly.RAST.CDS.1722_mRNA and bin18.fa_assembly.RAST.CDS.1728_mRNA and bin18.fa_assembly.RAST.CDS.1728
Subsystem: Entner-Doudoroff pathway III (semi-phosphorylative)

1. NADPH-thioredoxin reductase, EC 1.8.1.9
   NADP + Red-Thioredoxin <=> NADPH + H+ + Ox-Thioredoxin  (cytosol)
   Genes: bin18.fa_assembly.RAST.CDS.1534_mRNA and bin18.fa_assembly.RAST.CDS.652 and bin18.fa_assembly.RAST.CDS.652_mRNA and bin18.fa_assembly.RAST.CDS.651 and bin18.fa_assembly.RAST.CDS.651_mRNA and bin18.fa_assembly.RAST.CDS.1534
Subsystem: thioredoxin pathway

1. [c0]
   C15812 + Adenylated-ThiS-Proteins + 2 Reducedferredoxin => AMP + Sulfur-Carrier-Proteins-ThiI + C-terminal Gly-NH-CH(2)-C(O)SH residue + 2 Oxidizedferredoxin  (cytosol)
   Genes: bin18.fa_assembly.RAST.CDS.200 and bin18.fa_assembly.RAST.CDS.201 and bin18.fa_assembly.RAST.CDS.201_mRNA and bin18.fa_assembly.RAST.CDS.200_mRNA
Subsystem: thiazole biosynthesis I (facultative anaerobic bacteria)

1. maltodextrin phosphorylase, EC 2.4.1.1
   Phosphate + Maltotetraose <=> Glucose-1-phosphate + Amylotriose  (cytosol)
   Genes: bin18.fa_assembly.RAST.CDS.836 and bin18.fa_assembly.RAST.CDS.836_mRNA
Subsystem: glycogen degradation I

1. cysteine:[ThiI sulfur-carrier protein]-L-cysteine sulfurtransferase desulfurase
   L-Cysteine + Sulfur-Carrier-Proteins-ThiI => L-Alanine + C15812  (cytosol)
   Genes: bin18.fa_assembly.RAST.CDS.1610 and bin18.fa_assembly.RAST.CDS.1717 and bin18.fa_assembly.RAST.CDS.444 and bin18.fa_assembly.RAST.CDS.1717_mRNA and bin18.fa_assembly.RAST.CDS.1610_mRNA and bin18.fa_assembly.RAST.CDS.444_mRNA
Subsystem: thiazole component of thiamine diphosphate biosynthesis I

1. 6-Amino-2-oxohexanoate cyclation
   2-Oxo-6-aminocaproate => H2O + H+ + delta1-Piperideine-2-carboxylate  (cytosol)
Subsystem: Lysine degradation

1. rxn02989
   2-Amino-3-carboxymuconate semialdehyde => H2O + Quinolinate  (cytosol)
Subsystem: Tryptophan metabolism

1. L-2-amino-3-oxobutanoate decarboxylation (spontaneous)
   H+ + L-2-Amino-acetoacetate => CO2 + Aminoacetone  (cytosol)
Subsystem: aminopropanol phosphate biosynthesis II

1. CO2 transporter via diffusion
   CO2 [extracellular space] <=> CO2 [cytosol]
Subsystem: Transport, Golgi Apparatus

1. RXN-8243
   H2O2 + 2-Oxo-6-aminocaproate => H2O + CO2 + 5-Aminopentanoate  (cytosol)
Subsystem: L-lysine degradation VII

1. NarA, EC 1.7.99.4, 1.7.5.1
   Nitrate + Ubiquinol-8 => H2O + Nitrite + Ubiquinone-8  (cytosol)
Subsystem: nitrate reduction I (denitrification)

1. D-arabinose-5-phosphate aldose-ketose-isomerase, EC 5.3.1.13
   D-Ribulose5-phosphate => D-Arabinose5-phosphate  (cytosol)
Subsystem: superpathway of (Kdo)2-lipid A biosynthesis

1. diaminopimelate dehydrogenase
   NADPH + NH3 + 2 H+ + tetrahydrodipicolinate => NADP + meso-2,6-Diaminopimelate  (cytosol)
Subsystem: Threonine and Lysine Metabolism

1. lauroyl-CoA hydrolase, EC 3.1.2.2
   H2O + Lauroyl-CoA => CoA + H+ + ddca  (cytosol)
Subsystem: sporopollenin precursors biosynthesis

1. trans-hexaprenyltranstransferase, EC 2.5.1.30, 2.5.1.-
   all-trans-Hexaprenyl diphosphate + Isopentenyldiphosphate => PPi + H+ + all-trans-Heptaprenyl diphosphate  (cytosol)
Subsystem: Teichoic acid biosynthesis

1. acyl-CoA:sn-glycerol-3-phosphate 1-O-acyltransferase, EC 2.3.1.15
   Glycerol-3-phosphate + strcoa => CoA + 1-octadecanoyl-sn-glycerol 3-phosphate  (cytosol)
Subsystem: superpathway of phospholipid biosynthesis I (bacteria)

1. hexadecenoyl-coa cis-trans isomerization, EC 5.3.3.8
   Hexadecenoyl-CoA => H+ + (2E)-Hexadecenoyl-CoA  (cytosol)
Subsystem: Fatty acid oxidation

1. NADH dehydrogenase (demethylmenaquinone-8 & 2.8 protons), EC 1.6.5.3
   NAD [cytosol] + 2.8 H+ [extracellular space] + 2-Demethylmenaquinol 8 [cytosol] => NADH [cytosol] + 3.8 H+ [cytosol] + 2-Demethylmenaquinone 8 [cytosol]
Subsystem: Oxidative Phosphorylation

1. Stearoyl-CoA hydrolase, EC 3.1.2.2
   H2O + strcoa => CoA + H+ + ocdca  (cytosol)
Subsystem: Biosynthesis of unsaturated fatty acids

1. b-ketoacyl synthetase (n-C16:1)
   13 NADPH + Acetyl-CoA + 19 H+ + 7 Malonyl-CoA => 6 H2O + 13 NADP + 8 CoA + 7 CO2 + hexadecenoate  (cytosol)
Subsystem: Fatty acid synthesis